# Microbial metabolism in diverse environments - Pulveribacter suum (part 2 of 2)
KEGG pathway melm01120
Organism: Pulveribacter suum (Prokaryotes > Bacteria > Betaproteobacteria > Pulveribacter)
The steps and any description are KEGG's general ones. This genome's genes are matched to them by orthology.

## Further reactions
- (S)-3-Hydroxybutanoyl-CoA <=> Acetoacetyl-CoA. (S)-3-Hydroxybutanoyl-CoA + NADP+ <=> Acetoacetyl-CoA + NADPH + H+ (R01976, EC 1.1.1.157). Catalysed by 3-hydroxybutyryl-CoA dehydrogenase: C7H73_00065, C7H73_11910.
- Oxaloacetate <=> Phosphoenolpyruvate. GTP + Oxaloacetate <=> GDP + Phosphoenolpyruvate + CO2 (R00431, EC 4.1.1.32). Catalysed by phosphoenolpyruvate carboxykinase (GTP): C7H73_02085.
- Oxaloacetate <=> Phosphoenolpyruvate. ITP + Oxaloacetate <=> IDP + Phosphoenolpyruvate + CO2 (R00726, EC 4.1.1.32). Catalysed by phosphoenolpyruvate carboxykinase (GTP): C7H73_02085.
- L-Glutamate <=> L-Glutamine. 2 L-Glutamate + NADP+ <=> L-Glutamine + 2-Oxoglutarate + NADPH + H+ (R00114, EC 1.4.1.13). Catalysed by glutamate synthase (NADPH) large chain: C7H73_14190; glutamate synthase (NADPH) small chain: gltD.
- L-Glutamate <=> 2-Oxoglutarate. L-Glutamate + NAD+ + H2O <=> 2-Oxoglutarate + Ammonia + NADH + H+ (R00243, EC 1.4.1.3). Catalysed by glutamate dehydrogenase (NAD(P)+): C7H73_02240.
- 2-Oxoglutarate <=> Succinyl-CoA. 2-Oxoglutarate + CoA + NAD+ <=> Succinyl-CoA + CO2 + NADH + H+ (R08549, EC 1.2.1.105). Catalysed by 2-oxoglutarate dehydrogenase E1 component: sucA (C7H73_08445); dihydrolipoyl dehydrogenase: lpdA, C7H73_10300; 2-oxoglutarate dehydrogenase E2 component (dihydrolipoamide succinyltransferase): C7H73_08450.
- L-Glutamate <=> L-Glutamyl-tRNA(Glu). tRNA(Glu) + L-Glutamate + ATP <=> L-Glutamyl-tRNA(Glu) + Diphosphate + AMP (R05578, EC 6.1.1.17). Catalysed by glutamyl-tRNA synthetase: C7H73_07480.
- L-Glutamyl-tRNA(Glu) <=> (S)-4-Amino-5-oxopentanoate. L-Glutamyl-tRNA(Glu) + NADPH + H+ <=> (S)-4-Amino-5-oxopentanoate + tRNA(Glu) + NADP+ (R04109, EC 1.2.1.70). Catalysed by glutamyl-tRNA reductase: C7H73_13765.
- (S)-4-Amino-5-oxopentanoate <=> 5-Aminolevulinate. 5-Aminolevulinate <=> (S)-4-Amino-5-oxopentanoate (R02272, EC 5.4.3.8). Catalysed by glutamate-1-semialdehyde 2,1-aminomutase: hemL (C7H73_04510).
- 5-Aminolevulinate <=> Porphobilinogen. 2 5-Aminolevulinate <=> Porphobilinogen + 2 H2O (R00036, EC 4.2.1.24). Catalysed by porphobilinogen synthase: C7H73_02620.
- Porphobilinogen <=> Hydroxymethylbilane. 4 Porphobilinogen + H2O <=> Hydroxymethylbilane + 4 Ammonia (R00084, EC 2.5.1.61). Catalysed by hydroxymethylbilane synthase: C7H73_12325.
- Hydroxymethylbilane <=> Uroporphyrinogen III. Hydroxymethylbilane <=> Uroporphyrinogen III + H2O (R03165, EC 4.2.1.75). Catalysed by uroporphyrinogen-III synthase: C7H73_12330.
- Uroporphyrinogen III <=> Precorrin 2. 2 S-Adenosyl-L-methionine + Uroporphyrinogen III <=> 2 S-Adenosyl-L-homocysteine + Precorrin 2 (R03194, EC 2.1.1.107). Catalysed by uroporphyrin-III C-methyltransferase: cobA (C7H73_06980), cobA (C7H73_08625); uroporphyrin-III C-methyltransferase: C7H73_12335.
- Isocitrate <=> Glyoxylate. Isocitrate <=> Succinate + Glyoxylate (R00479, EC 4.1.3.1). Catalysed by isocitrate/methylisocitrate lyase: C7H73_10995.
- 3-Phospho-D-glycerate <=> 3-Phosphonooxypyruvate. 3-Phospho-D-glycerate + NAD+ <=> 3-Phosphonooxypyruvate + NADH + H+ (R01513, EC 1.1.1.95). Catalysed by D-3-phosphoglycerate dehydrogenase / 2-oxoglutarate reductase: C7H73_10650, C7H73_13710.
- D-Ribose 5-phosphate <=> 5-Phospho-alpha-D-ribose 1-diphosphate. ATP + D-Ribose 5-phosphate <=> AMP + 5-Phospho-alpha-D-ribose 1-diphosphate (R01049, EC 2.7.6.1). Catalysed by ribose-phosphate pyrophosphokinase: C7H73_13545.
- L-Serine <=> O-Acetyl-L-serine. L-Serine + Acetyl-CoA <=> O-Acetyl-L-serine + CoA (R00586, EC 2.3.1.30). Catalysed by serine O-acetyltransferase: cysE (C7H73_11950).
- Hydrogen sulfide + O-Acetyl-L-serine <=> Acetate + L-Cysteine. O-Acetyl-L-serine + Hydrogen sulfide <=> L-Cysteine + Acetate (R00897, EC 2.5.1.47). Catalysed by cysteine synthase: cysK (C7H73_04075), C7H73_12605.
- L-Serine <=> 5,10-Methylenetetrahydromethanopterin. L-Serine + 5,6,7,8-Tetrahydromethanopterin <=> 5,10-Methylenetetrahydromethanopterin + Glycine + H2O (R09099, EC 2.1.2.1). Catalysed by glycine hydroxymethyltransferase: glyA.
- 2-Phospho-D-glycerate <=> 3-Phospho-D-glycerate (R01518, EC 5.4.2.11). Catalysed by 2,3-bisphosphoglycerate-dependent phosphoglycerate mutase: C7H73_04885; 2,3-bisphosphoglycerate-dependent phosphoglycerate mutase: C7H73_03465.
- 6-Phospho-D-gluconate <=> 6-Phospho-2-dehydro-D-gluconate. 6-Phospho-D-gluconate + NAD+ <=> 6-Phospho-2-dehydro-D-gluconate + NADH + H+ (R02032, EC 1.1.1.43). Catalysed by phosphogluconate 2-dehydrogenase: C7H73_07370.
- 6-Phospho-D-gluconate <=> 6-Phospho-2-dehydro-D-gluconate. 6-Phospho-D-gluconate + NADP+ <=> 6-Phospho-2-dehydro-D-gluconate + NADPH + H+ (R02034, EC 1.1.1.43). Catalysed by phosphogluconate 2-dehydrogenase: C7H73_07370.
- alpha-D-Glucose 6-phosphate <=> beta-D-Fructose 6-phosphate (R02740, EC 5.3.1.9). Catalysed by glucose-6-phosphate isomerase: C7H73_14410.
- 4-Maleylacetoacetate <=> 4-Fumarylacetoacetate (R03181, EC 5.2.1.2). Catalysed by maleylacetoacetate isomerase: maiA (C7H73_10915).
- 3-Fumarylpyruvate <=> Fumarate + Pyruvate. 3-Fumarylpyruvate + H2O <=> Fumarate + Pyruvate (R01085, EC 3.7.1.20). Catalysed by fumarylpyruvate hydrolase: C7H73_09350.
- 4-Hydroxybenzoate <=> Phenol. 4-Hydroxybenzoate <=> Phenol + CO2 (R01238, EC 4.1.1.61). Catalysed by flavin prenyltransferase: C7H73_06080.
- Formate <=> CO2. Formate + NAD+ <=> H+ + CO2 + NADH (R00519, EC 1.17.1.9). Catalysed by formate dehydrogenase major subunit: fdnG (C7H73_05000); formate dehydrogenase iron-sulfur subunit: fdxH (C7H73_04995); formate dehydrogenase subunit gamma: C7H73_04990.
- S-(Hydroxymethyl)glutathione <=> S-Formylglutathione. S-(Hydroxymethyl)glutathione + NAD+ <=> S-Formylglutathione + NADH + H+ (R06983, EC 1.1.1.284). Catalysed by S-(hydroxymethyl)glutathione dehydrogenase / alcohol dehydrogenase: C7H73_07105.
- S-Formylglutathione <=> Formate. S-Formylglutathione + H2O <=> Formate + Glutathione (R00527, EC 3.1.2.12). Catalysed by S-formylglutathione hydrolase: fghA (C7H73_07100).
- D-Gluconic acid <=> 6-Phospho-D-gluconate. ATP + D-Gluconic acid <=> ADP + 6-Phospho-D-gluconate (R01737, EC 2.7.1.12). Catalysed by gluconokinase: C7H73_09560.
- D-Gluconic acid <=> 2-Keto-D-gluconic acid. D-Gluconic acid + NADP+ <=> 2-Keto-D-gluconic acid + NADPH + H+ (R01739, EC 1.1.1.215). Catalysed by glyoxylate/hydroxypyruvate/2-ketogluconate reductase: C7H73_07545.
- 2-Keto-D-gluconic acid <=> 6-Phospho-2-dehydro-D-gluconate. ATP + 2-Keto-D-gluconic acid <=> ADP + 6-Phospho-2-dehydro-D-gluconate (R02658, EC 2.7.1.13). Catalysed by dehydrogluconokinase: C7H73_07365.
- L-Aspartate 4-semialdehyde <=> (2S,4S)-4-Hydroxy-2,3,4,5-tetrahydrodipicolinate. L-Aspartate 4-semialdehyde + Pyruvate <=> (2S,4S)-4-Hydroxy-2,3,4,5-tetrahydrodipicolinate + H2O (R10147, EC 4.3.3.7). Catalysed by 4-hydroxy-tetrahydrodipicolinate synthase: C7H73_13120.
- 3-Hydroxypimeloyl-CoA <=> 3-Oxopimeloyl-CoA. 3-Hydroxypimeloyl-CoA + NAD+ <=> 3-Oxopimeloyl-CoA + NADH + H+ (R05305, EC 1.1.1.35). Catalysed by 3-hydroxyacyl-CoA dehydrogenase / enoyl-CoA hydratase / 3-hydroxybutyryl-CoA epimerase: C7H73_12760; 3-hydroxyacyl-CoA dehydrogenase: C7H73_10910, C7H73_14925.
- 3-Oxopimeloyl-CoA <=> Glutaryl-CoA. 3-Oxopimeloyl-CoA + CoA <=> Glutaryl-CoA + Acetyl-CoA (R05586, EC 2.3.1.16). Catalysed by acetyl-CoA acyltransferase: C7H73_14920.
- Xanthine <=> Urate. Xanthine + NAD+ + H2O <=> Urate + NADH + H+ (R02103, EC 1.17.1.4). Catalysed by xanthine dehydrogenase YagR molybdenum-binding subunit: C7H73_05725; xanthine dehydrogenase YagS FAD-binding subunit: C7H73_05730; xanthine dehydrogenase small subunit: xdhA (C7H73_12530); xanthine dehydrogenase large subunit: xdhB (C7H73_12535); xanthine dehydrogenase YagT iron-sulfur-binding subunit: C7H73_05735.
- 5-Hydroxyisourate <=> 5-Hydroxy-2-oxo-4-ureido-2,5-dihydro-1H-imidazole-5-carboxylate. 5-Hydroxyisourate + H2O <=> 5-Hydroxy-2-oxo-4-ureido-2,5-dihydro-1H-imidazole-5-carboxylate (R06601, EC 3.5.2.17). Catalysed by 5-hydroxyisourate hydrolase: uraH (C7H73_12260).
- (S)-Allantoin <=> Allantoate. (S)-Allantoin + H2O <=> Allantoate (R02425, EC 3.5.2.5). Catalysed by allantoinase: puuE (C7H73_12285).
- Ammonia <=> L-Glutamine. ATP + L-Glutamate + Ammonia <=> ADP + Orthophosphate + L-Glutamine (R00253, EC 6.3.1.2). Catalysed by glutamine synthetase: glnA (C7H73_06710).
- O-Succinyl-L-homoserine + Hydrogen sulfide <=> L-Homocysteine + Succinate (R01288, EC 2.5.1.-). Catalysed by O-succinylhomoserine sulfhydrylase: C7H73_07475.
- Thiosulfate <=> Sulfite. Thiosulfate + Cyanide ion <=> Sulfite + Thiocyanate (R01931, EC 2.8.1.1). Catalysed by thiosulfate/3-mercaptopyruvate sulfurtransferase: C7H73_12710.
- Thiosulfate <=> Tetrathionate. Tetrathionate + 2 e- <=> 2 Thiosulfate (R10150). Catalysed by tetrathionate reductase subunit A: C7H73_11110; tetrathionate reductase subunit B: C7H73_11100; tetrathionate reductase subunit C: C7H73_11105.
- D-Glucose 1-phosphate <=> UDP-glucose. UTP + D-Glucose 1-phosphate <=> Diphosphate + UDP-glucose (R00289, EC 2.7.7.9). Catalysed by UTP--glucose-1-phosphate uridylyltransferase: galU (C7H73_12070).
- UDP-glucose <=> UDP-glucuronate. UDP-glucose + H2O + 2 NAD+ <=> UDP-glucuronate + 2 NADH + 2 H+ (R00286, EC 1.1.1.22). Catalysed by UDPglucose 6-dehydrogenase: C7H73_05965.
- O-Phospho-L-serine <=> L-Serine. O-Phospho-L-serine + H2O <=> L-Serine + Orthophosphate (R00582, EC 3.1.3.3). Catalysed by phosphoserine phosphatase: serB (C7H73_09740).
- Ethanol <=> Acetaldehyde. Ethanol + NADP+ <=> Acetaldehyde + NADPH + H+ (R00746, EC 1.1.1.2). Catalysed by alcohol dehydrogenase (NADP+): C7H73_12270.
- Ethanol <=> Acetaldehyde. Ethanol + NAD+ <=> Acetaldehyde + NADH + H+ (R00754, EC 1.1.1.1). Catalysed by S-(hydroxymethyl)glutathione dehydrogenase / alcohol dehydrogenase: C7H73_07105.
- D-Fructose 1-phosphate <=> Glycerone phosphate. D-Fructose 1-phosphate <=> Glycerone phosphate + D-Glyceraldehyde (R02568, EC 4.1.2.13). Catalysed by fructose-bisphosphate aldolase, class II: C7H73_01030.
- beta-D-Glucose <=> beta-D-Glucose 6-phosphate. ATP + beta-D-Glucose <=> ADP + beta-D-Glucose 6-phosphate (R01600, EC 2.7.1.2). Catalysed by glucokinase: C7H73_03510.
- alpha-D-Glucose <=> alpha-D-Glucose 6-phosphate. ATP + alpha-D-Glucose <=> ADP + alpha-D-Glucose 6-phosphate (R01786, EC 2.7.1.2). Catalysed by glucokinase: C7H73_03510.
- Butanoyl-CoA <=> Crotonoyl-CoA. Butanoyl-CoA + FAD <=> FADH2 + Crotonoyl-CoA (R01175, EC 1.3.8.1). Catalysed by butyryl-CoA dehydrogenase: C7H73_03880.
- Benzoyl phosphate <=> Benzoate. Benzoyl phosphate + H2O <=> Benzoate + Orthophosphate (R01421, EC 3.6.1.7). Catalysed by acylphosphatase: C7H73_01705.
- Pyridoxamine <=> Pyridoxal. Pyridoxamine + H2O + Oxygen <=> Pyridoxal + Ammonia + Hydrogen peroxide (R01710, EC 1.4.3.5). Catalysed by pyridoxamine 5'-phosphate oxidase: pdxH (C7H73_09580).
- Pyridoxine <=> Pyridoxal. Pyridoxine + Oxygen <=> Pyridoxal + Hydrogen peroxide (R01711, EC 1.4.3.5). Catalysed by pyridoxamine 5'-phosphate oxidase: pdxH.
- L-Homoserine <=> O-Phospho-L-homoserine. ATP + L-Homoserine <=> ADP + O-Phospho-L-homoserine (R01771, EC 2.7.1.39). Catalysed by homoserine kinase type II: C7H73_05660.
- O-Phospho-L-homoserine <=> L-Threonine. O-Phospho-L-homoserine + H2O <=> L-Threonine + Orthophosphate (R01466, EC 4.2.3.1). Catalysed by threonine synthase: C7H73_06210.
- L-Homoserine <=> L-Aspartate 4-semialdehyde. L-Homoserine + NAD+ <=> L-Aspartate 4-semialdehyde + NADH + H+ (R01773, EC 1.1.1.3). Catalysed by homoserine dehydrogenase: C7H73_01715, C7H73_06195.
- L-Homoserine <=> L-Aspartate 4-semialdehyde. L-Homoserine + NADP+ <=> L-Aspartate 4-semialdehyde + NADPH + H+ (R01775, EC 1.1.1.3). Catalysed by homoserine dehydrogenase: C7H73_01715, C7H73_06195.
- L-Homoserine <=> O-Succinyl-L-homoserine. Succinyl-CoA + L-Homoserine <=> CoA + O-Succinyl-L-homoserine (R01777, EC 2.3.1.46). Catalysed by homoserine O-acetyltransferase/O-succinyltransferase: C7H73_00710.
- N-Succinyl-LL-2,6-diaminoheptanedioate <=> LL-2,6-Diaminoheptanedioate. N-Succinyl-LL-2,6-diaminoheptanedioate + H2O <=> Succinate + LL-2,6-Diaminoheptanedioate (R02734, EC 3.5.1.18). Catalysed by succinyl-diaminopimelate desuccinylase: C7H73_09390.
- LL-2,6-Diaminoheptanedioate <=> meso-2,6-Diaminoheptanedioate (R02735, EC 5.1.1.7). Catalysed by diaminopimelate epimerase: C7H73_04110.
- meso-2,6-Diaminoheptanedioate <=> L-Lysine. meso-2,6-Diaminoheptanedioate <=> L-Lysine + CO2 (R00451, EC 4.1.1.20). Catalysed by diaminopimelate decarboxylase: lysA (C7H73_14265).
- Geranoyl-CoA <=> 3-(4-Methylpent-3-en-1-yl)pent-2-enedioyl-CoA. ATP + Geranoyl-CoA + HCO3- <=> ADP + Orthophosphate + 3-(4-Methylpent-3-en-1-yl)pent-2-enedioyl-CoA (R03494, EC 6.4.1.5). Catalysed by geranyl-CoA carboxylase alpha subunit: C7H73_12855; geranyl-CoA carboxylase beta subunit: C7H73_12870.
- 3-(4-Methylpent-3-en-1-yl)pent-2-enedioyl-CoA <=> 3-Hydroxy-3-(4-methylpent-3-en-1-yl)glutaryl-CoA. 3-Hydroxy-3-(4-methylpent-3-en-1-yl)glutaryl-CoA <=> 3-(4-Methylpent-3-en-1-yl)pent-2-enedioyl-CoA + H2O (R03493, EC 4.2.1.57). Catalysed by isohexenylglutaconyl-CoA hydratase: C7H73_12860.
- 3-Hydroxy-3-(4-methylpent-3-en-1-yl)glutaryl-CoA <=> 7-Methyl-3-oxo-6-octenoyl-CoA. 3-Hydroxy-3-(4-methylpent-3-en-1-yl)glutaryl-CoA <=> 7-Methyl-3-oxo-6-octenoyl-CoA + Acetate (R08090, EC 4.1.3.4). Catalysed by hydroxymethylglutaryl-CoA lyase: C7H73_04000, C7H73_07620.
- 7-Methyl-3-oxo-6-octenoyl-CoA <=> 5-Methylhex-4-enoyl-CoA + Acetyl-CoA. 7-Methyl-3-oxo-6-octenoyl-CoA + CoA <=> 5-Methylhex-4-enoyl-CoA + Acetyl-CoA (R08091, EC 2.3.1.16). Catalysed by acetyl-CoA acyltransferase: C7H73_14920.
- (2E)-5-Methylhexa-2,4-dienoyl-CoA <=> 3-Hydroxy-5-methylhex-4-enoyl-CoA. (2E)-5-Methylhexa-2,4-dienoyl-CoA + H2O <=> 3-Hydroxy-5-methylhex-4-enoyl-CoA (R08093, EC 4.2.1.17). Catalysed by enoyl-CoA hydratase: C7H73_04440; 3-hydroxyacyl-CoA dehydrogenase / enoyl-CoA hydratase / 3-hydroxybutyryl-CoA epimerase: C7H73_12760.
- 3-Hydroxy-5-methylhex-4-enoyl-CoA <=> 5-Methyl-3-oxo-4-hexenoyl-CoA. 3-Hydroxy-5-methylhex-4-enoyl-CoA + NAD+ <=> 5-Methyl-3-oxo-4-hexenoyl-CoA + NADH + H+ (R08094, EC 1.1.1.35). Catalysed by 3-hydroxyacyl-CoA dehydrogenase / enoyl-CoA hydratase / 3-hydroxybutyryl-CoA epimerase: C7H73_12760.
- 5-Methyl-3-oxo-4-hexenoyl-CoA <=> 3-Methylcrotonyl-CoA. 5-Methyl-3-oxo-4-hexenoyl-CoA + CoA <=> 3-Methylcrotonyl-CoA + Acetyl-CoA (R08095, EC 2.3.1.16). Catalysed by acetyl-CoA acyltransferase: C7H73_14920.
- O-Phospho-L-serine <=> 3-Phosphonooxypyruvate. O-Phospho-L-serine + 2-Oxoglutarate <=> 3-Phosphonooxypyruvate + L-Glutamate (R04173, EC 2.6.1.52). Catalysed by phosphoserine aminotransferase: C7H73_09980.
- 2,3,4,5-Tetrahydrodipicolinate <=> (2S,4S)-4-Hydroxy-2,3,4,5-tetrahydrodipicolinate. 2,3,4,5-Tetrahydrodipicolinate + NAD+ + H2O <=> (2S,4S)-4-Hydroxy-2,3,4,5-tetrahydrodipicolinate + NADH + H+ (R04198, EC 1.17.1.8). Catalysed by 4-hydroxy-tetrahydrodipicolinate reductase: C7H73_03100.
- 2,3,4,5-Tetrahydrodipicolinate <=> (2S,4S)-4-Hydroxy-2,3,4,5-tetrahydrodipicolinate. 2,3,4,5-Tetrahydrodipicolinate + NADP+ + H2O <=> (2S,4S)-4-Hydroxy-2,3,4,5-tetrahydrodipicolinate + NADPH + H+ (R04199, EC 1.17.1.8). Catalysed by 4-hydroxy-tetrahydrodipicolinate reductase: C7H73_03100.
- Protoanemonin <=> cis-Acetylacrylate. Protoanemonin + H2O <=> cis-Acetylacrylate (R05510, EC 3.1.1.45). Catalysed by carboxymethylenebutenolidase: C7H73_02595.
- 2,3,4,5-Tetrahydrodipicolinate <=> N-Succinyl-2-L-amino-6-oxoheptanedioate. Succinyl-CoA + 2,3,4,5-Tetrahydrodipicolinate + H2O <=> CoA + N-Succinyl-2-L-amino-6-oxoheptanedioate (R04365, EC 2.3.1.117). Catalysed by 2,3,4,5-tetrahydropyridine-2,6-dicarboxylate N-succinyltransferase: dapD (C7H73_09400).
- N-Succinyl-LL-2,6-diaminoheptanedioate <=> N-Succinyl-2-L-amino-6-oxoheptanedioate. N-Succinyl-LL-2,6-diaminoheptanedioate + 2-Oxoglutarate <=> N-Succinyl-2-L-amino-6-oxoheptanedioate + L-Glutamate (R04475, EC 2.6.1.17). Catalysed by acetylornithine/N-succinyldiaminopimelate aminotransferase: C7H73_06400; N-succinyldiaminopimelate aminotransferase: C7H73_09405.
- cis-4-Carboxymethylenebut-2-en-4-olide <=> 2-Maleylacetate. cis-4-Carboxymethylenebut-2-en-4-olide + H2O <=> 2-Maleylacetate (R03893, EC 3.1.1.45). Catalysed by carboxymethylenebutenolidase: C7H73_02595.
- 1,2-Dichloroethane <=> 2-Chloroethanol. 1,2-Dichloroethane + H2O <=> 2-Chloroethanol + Hydrochloric acid (R05284, EC 3.8.1.5). Catalysed by haloalkane dehalogenase: C7H73_10420.
- Chloroacetaldehyde <=> Chloroacetic acid. Chloroacetaldehyde + NAD+ + H2O <=> Chloroacetic acid + NADH + H+ (R05286, EC 1.2.1.3). Catalysed by aldehyde dehydrogenase (NAD+): C7H73_09760.
- trans-1,3-Dichloropropene <=> trans-3-Chloro-2-propene-1-ol. trans-1,3-Dichloropropene + H2O <=> trans-3-Chloro-2-propene-1-ol + Hydrochloric acid (R05367, EC 3.8.1.5). Catalysed by haloalkane dehalogenase: C7H73_10420.
- trans-3-Chloro-2-propene-1-ol <=> trans-3-Chloroallyl aldehyde. trans-3-Chloro-2-propene-1-ol + NAD+ <=> trans-3-Chloroallyl aldehyde + NADH + H+ (R05233, EC 1.1.1.1). Catalysed by S-(hydroxymethyl)glutathione dehydrogenase / alcohol dehydrogenase: C7H73_07105.
- trans-3-Chloroallyl aldehyde <=> trans-3-Chloroacrylic acid. trans-3-Chloroallyl aldehyde + H2O <=> trans-3-Chloroacrylic acid + 2 H+ (R05237, EC 1.2.1.3). Catalysed by aldehyde dehydrogenase (NAD+): C7H73_09760.
- cis-1,3-Dichloropropene <=> cis-3-Chloro-2-propene-1-ol. cis-1,3-Dichloropropene + H2O <=> cis-3-Chloro-2-propene-1-ol + Hydrochloric acid (R05368, EC 3.8.1.5). Catalysed by haloalkane dehalogenase: C7H73_10420.
- cis-3-Chloro-2-propene-1-ol <=> cis-3-Chloroallyl aldehyde. cis-3-Chloro-2-propene-1-ol + NAD+ <=> cis-3-Chloroallyl aldehyde + NADH + H+ (R05234, EC 1.1.1.1). Catalysed by S-(hydroxymethyl)glutathione dehydrogenase / alcohol dehydrogenase: C7H73_07105.
- cis-3-Chloroallyl aldehyde <=> cis-3-Chloroacrylic acid. cis-3-Chloroallyl aldehyde + H2O <=> cis-3-Chloroacrylic acid + 2 H+ (R05238, EC 1.2.1.3). Catalysed by aldehyde dehydrogenase (NAD+): C7H73_09760.
- 1,3,4,6-Tetrachloro-1,4-cyclohexadiene <=> 2,4,5-Trichloro-2,5-cyclohexadiene-1-ol. 1,3,4,6-Tetrachloro-1,4-cyclohexadiene + H2O <=> 2,4,5-Trichloro-2,5-cyclohexadiene-1-ol + Hydrochloric acid (R05369, EC 3.8.1.5). Catalysed by haloalkane dehalogenase: C7H73_10420.
- 2,4,5-Trichloro-2,5-cyclohexadiene-1-ol <=> 2,5-Dichloro-2,5-cyclohexadiene-1,4-diol. 2,4,5-Trichloro-2,5-cyclohexadiene-1-ol + H2O <=> 2,5-Dichloro-2,5-cyclohexadiene-1,4-diol + Hydrochloric acid (R05370, EC 3.8.1.5). Catalysed by haloalkane dehalogenase: C7H73_10420.
- Benzoylacetyl-CoA <=> Benzoyl-CoA. Benzoylacetyl-CoA + CoA <=> Benzoyl-CoA + Acetyl-CoA (R05506, EC 2.3.1.16). Catalysed by acetyl-CoA acyltransferase: C7H73_14920.
- cis-2-Chloro-4-carboxymethylenebut-2-en-1,4-olide <=> 2-Chloromaleylacetate. cis-2-Chloro-4-carboxymethylenebut-2-en-1,4-olide + H2O <=> 2-Chloromaleylacetate (R05511, EC 3.1.1.45). Catalysed by carboxymethylenebutenolidase: C7H73_02595.
- trans-4-Carboxymethylenebut-2-en-4-olide <=> 2-Maleylacetate. trans-4-Carboxymethylenebut-2-en-4-olide + H2O <=> 2-Maleylacetate (R06838, EC 3.1.1.45). Catalysed by carboxymethylenebutenolidase: C7H73_02595.
- 2,5-Dichloro-carboxymethylenebut-2-en-4-olide <=> 2,5-Dichloro-4-oxohex-2-enedioate. 2,5-Dichloro-carboxymethylenebut-2-en-4-olide + H2O <=> 2,5-Dichloro-4-oxohex-2-enedioate (R06835, EC 3.1.1.45). Catalysed by carboxymethylenebutenolidase: C7H73_02595.
- 1-Hydroxymethylnaphthalene <=> 1-Naphthaldehyde. 1-Hydroxymethylnaphthalene + NAD+ <=> 1-Naphthaldehyde + NADH + H+ (R06917, EC 1.1.1.1). Catalysed by S-(hydroxymethyl)glutathione dehydrogenase / alcohol dehydrogenase: C7H73_07105.
- (2-Naphthyl)methanol <=> 2-Naphthaldehyde. (2-Naphthyl)methanol + NAD+ <=> 2-Naphthaldehyde + NADH + H+ (R06927, EC 1.1.1.1). Catalysed by S-(hydroxymethyl)glutathione dehydrogenase / alcohol dehydrogenase: C7H73_07105.
- Phenylacetonitrile <=> Phenylacetic acid. Phenylacetonitrile + 2 H2O <=> Phenylacetic acid + Ammonia (R07855, EC 3.5.5.1). Catalysed by nitrilase: C7H73_01480.
- beta-1,2,3,4,5,6-Hexachlorocyclohexane <=> beta-2,3,4,5,6-Pentachlorocyclohexanol. beta-1,2,3,4,5,6-Hexachlorocyclohexane + H2O <=> beta-2,3,4,5,6-Pentachlorocyclohexanol + Hydrochloric acid (R07669, EC 3.8.1.5). Catalysed by haloalkane dehalogenase: C7H73_10420.
- beta-2,3,4,5,6-Pentachlorocyclohexanol <=> beta-2,3,5,6-Tetrachloro-1,4-cyclohexanediol. beta-2,3,4,5,6-Pentachlorocyclohexanol + H2O <=> beta-2,3,5,6-Tetrachloro-1,4-cyclohexanediol + Hydrochloric acid (R07670, EC 3.8.1.5). Catalysed by haloalkane dehalogenase: C7H73_10420.
- Benzonitrile <=> Benzoate. Benzonitrile + 2 H2O <=> Benzoate + Ammonia (R05591, EC 3.5.5.1). Catalysed by nitrilase: C7H73_01480.
- Trinitrotoluene <=> 4-Hydroxylamino-2,6-dinitrotoluene. Trinitrotoluene + 2 NADPH + 2 H+ <=> 4-Hydroxylamino-2,6-dinitrotoluene + 2 NADP+ + H2O (R08014, EC 1.-.-.-). Catalysed by N-ethylmaleimide reductase: C7H73_01870.
- Trinitrotoluene <=> 4-Hydroxylamino-2,6-dinitrotoluene. Trinitrotoluene + 2 NADH + 2 H+ <=> 4-Hydroxylamino-2,6-dinitrotoluene + 2 NAD+ + H2O (R08017, EC 1.-.-.-). Catalysed by N-ethylmaleimide reductase: C7H73_01870.
- Trinitrotoluene <=> 2-Hydroxylamino-4,6-dinitrotoluene. Trinitrotoluene + 2 NADH + 2 H+ <=> 2-Hydroxylamino-4,6-dinitrotoluene + 2 NAD+ + H2O (R08042, EC 1.-.-.-). Catalysed by N-ethylmaleimide reductase: C7H73_01870.
- Links (R)-(+)-Citronellal and Citronellate. (R)-(+)-Citronellal + NAD+ + H2O <=> Citronellate + NADH + H+ (R08087, EC 1.2.1.-). Catalysed by citronellol/citronellal dehydrogenase: C7H73_12875.
- Citronellyl-CoA <=> Geranoyl-CoA. Citronellyl-CoA + Acceptor <=> Geranoyl-CoA + Reduced acceptor (R08089, EC 1.3.99.-). Catalysed by citronellyl-CoA dehydrogenase: C7H73_12865.
- Links (S)-(-)-Citronellal and Citronellate. (S)-(-)-Citronellal + NAD+ + H2O <=> Citronellate + NADH + H+ (R08096, EC 1.2.1.-). Catalysed by citronellol/citronellal dehydrogenase: C7H73_12875.
- 5-Fluoromuconolactone <=> 2-Maleylacetate. 5-Fluoromuconolactone + H2O <=> 2-Maleylacetate + Hydrofluoric acid (R08120, EC 3.1.1.45). Catalysed by carboxymethylenebutenolidase: C7H73_02595.
- 4-Fluoromuconolactone <=> 2-Maleylacetate. 4-Fluoromuconolactone + H2O <=> 2-Maleylacetate + Hydrofluoric acid (R08121, EC 3.1.1.45). Catalysed by carboxymethylenebutenolidase: C7H73_02595.
- 2,3,5-Trichlorodienelactone <=> 2,3,5-Trichloromaleylacetate. 2,3,5-Trichlorodienelactone + H2O <=> 2,3,5-Trichloromaleylacetate (R09136, EC 3.1.1.45). Catalysed by carboxymethylenebutenolidase: C7H73_02595.
- 3-Chloro-2-methyldienelactone <=> 3-Chloro-2-methylmaleylacetate. 3-Chloro-2-methyldienelactone + H2O <=> 3-Chloro-2-methylmaleylacetate (R09220, EC 3.1.1.45). Catalysed by carboxymethylenebutenolidase: C7H73_02595.
- 2-Chloro-5-methyl-cis-dienelactone <=> 2-Chloro-5-methylmaleylacetate. 2-Chloro-5-methyl-cis-dienelactone + H2O <=> 2-Chloro-5-methylmaleylacetate (R09222, EC 3.1.1.45). Catalysed by carboxymethylenebutenolidase: C7H73_02595.
- Links beta-Citronellol and (R)-(+)-Citronellal. beta-Citronellol + NAD+ <=> (R)-(+)-Citronellal + NADH + H+ (R10125, EC 1.1.1.-). Catalysed by citronellol/citronellal dehydrogenase: C7H73_12875.
- Links (-)-Citronellol and (S)-(-)-Citronellal. (-)-Citronellol + NAD+ <=> (S)-(-)-Citronellal + NADH + H+ (R10126, EC 1.1.1.-). Catalysed by citronellol/citronellal dehydrogenase: C7H73_12875.
- 3,24-Dioxocholest-4-en-26-oyl-CoA <=> 3-Oxochol-4-en-24-oyl-CoA. 3,24-Dioxocholest-4-en-26-oyl-CoA + CoA <=> 3-Oxochol-4-en-24-oyl-CoA + Propanoyl-CoA (R13467, EC 2.3.1.16). Catalysed by acetyl-CoA acyltransferase: C7H73_14920.
- 3,22-Dioxochol-4-en-24-oyl-CoA <=> 3-Oxopregnene-20-carboxyl-CoA. 3,22-Dioxochol-4-en-24-oyl-CoA + CoA <=> 3-Oxopregnene-20-carboxyl-CoA + Acetyl-CoA (R13471, EC 2.3.1.16). Catalysed by acetyl-CoA acyltransferase: C7H73_14920.
- 3-[(3aS,4S,5R,7aS)-5-Hydroxy-7a-methyl-1-oxooctahydro-1H-inden-4-yl]-3-oxopropanoyl-CoA <=> (3aS,4S,5R,7aS)-5-Hydroxy-7a-methyl-1-oxooctahydro-1H-indene-4-carboxyl-CoA + Acetyl-CoA. 3-[(3aS,4S,5R,7aS)-5-Hydroxy-7a-methyl-1-oxooctahydro-1H-inden-4-yl]-3-oxopropanoyl-CoA + CoA <=> (3aS,4S,5R,7aS)-5-Hydroxy-7a-methyl-1-oxooctahydro-1H-indene-4-carboxyl-CoA + Acetyl-CoA (R13479, EC 2.3.1.16). Catalysed by acetyl-CoA acyltransferase: C7H73_14920.
- 9-Carboxy-6-methyl-3,7-dioxononanoyl-CoA <=> 7-Carboxy-4-methyl-5-oxoheptanoyl-CoA. 9-Carboxy-6-methyl-3,7-dioxononanoyl-CoA + CoA <=> 7-Carboxy-4-methyl-5-oxoheptanoyl-CoA + Acetyl-CoA (R13483, EC 2.3.1.16). Catalysed by acetyl-CoA acyltransferase: C7H73_14920.

## Other genes on the map
- fdx (C7H73_10240): ISC system 2Fe-2S type ferredoxin [K04755]

## Modules complete in this genome
- Pentose phosphate pathway, non-oxidative phase, fructose-6P => ribose-5P (M00007)
- Denitrification, nitrate => nitrogen (M00529)
- CAM (Crassulacean acid metabolism), dark (M00168)
- Sulfide oxidation, sulfide => sulfur (M00985)
- Methylcitrate cycle (M00982)

## Related pathways
- Glycolysis / Gluconeogenesis; Citrate cycle (TCA cycle); Pentose phosphate pathway; Fructose and mannose metabolism; Ascorbate and aldarate metabolism; Purine metabolism; Glycine, serine and threonine metabolism; Lysine biosynthesis; Lysine degradation; Tyrosine metabolism; Phenylalanine metabolism; Chlorocyclohexane and chlorobenzene degradation; Benzoate degradation; Fluorobenzoate degradation; Inositol phosphate metabolism; Pyruvate metabolism; Dioxin degradation; Xylene degradation; Toluene degradation; Chloroalkane and chloroalkene degradation; Naphthalene degradation; Aminobenzoate degradation; Glyoxylate and dicarboxylate metabolism; Nitrotoluene degradation; Styrene degradation; Methane metabolism; Carbon fixation by Calvin cycle; Other carbon fixation pathways; Vitamin B6 metabolism; Nicotinate and nicotinamide metabolism; Pinene, camphor and geraniol degradation; Nitrogen metabolism; Sulfur metabolism; Caprolactam degradation
